One subsystem of V (opencobra/cobratoolbox), a genome-scale metabolic model of Homo sapiens: 5 reactions and 7 genes.

1. pantothenate kinase, EC 2.7.1.33
   ATP + (R)-Pantothenate => D-4'-Phosphopantothenate + ADP + H+  (cytosol)
   Genes: (PANK3) or (PANK2) or (PANK1) or (PANK1) or (PANK2) or (PANK1) or (PANK2) or (PANK2) or (PANK4)

2. phosphopantothenate-cysteine ligase, EC 6.3.2, 6.3.2.5
   D-4'-Phosphopantothenate + ATP + L-Cysteine => N-((R)-4-Phosphopantothenoyl)-L-cysteine + AMP + H+ + Diphosphate  (cytosol)
   Genes: PPCS

3. phosphopantothenoylcysteine decarboxylase, EC 4.1.1.36
   N-((R)-4-Phosphopantothenoyl)-L-cysteine + H+ => CO2 + Pantetheine 4'-phosphate  (cytosol)
   Genes: PPCDC

4. pantetheine-phosphate adenylyltransferase
   ATP + H+ + Pantetheine 4'-phosphate <=> Dephospho-CoA + Diphosphate  (cytosol)
   Genes: COASY

5. dephospho-CoA kinase, EC 2.7.1.24
   ATP + Dephospho-CoA => ADP + CoA + H+  (cytosol)
   Genes: COASY

Genes: COASY, PANK3, PANK2, PANK1, PANK4, PPCDC, PPCS

Subsystem: CoA Biosynthesis